# Cardiolipin Biosynthesis CL(i-12:0/14:0/19:0/i-24:0) (SMP0310005)

Organism: Mus musculus
Category: Metabolite Pathway / Metabolic

## Description
Cardiolipin (CL) is an important component of the inner mitochondrial membrane where it constitutes about 20% of the total lipid composition. It is essential for the optimal function of numerous enzymes that are involved in mitochondrial energy metabolism (Wikipedia). Cardiolipin biosynthesis occurs mainly in the mitochondria, but there also exists an alternative synthesis route for CDP-diacylglycerol that takes place in the endoplasmic reticulum. This second route may supplement this pathway. All membrane-localized enzymes are coloured dark green in the image. First, dihydroxyacetone phosphate (or glycerone phosphate) from glycolysis is used by the cytosolic enzyme glycerol-3-phosphate dehydrogenase [NAD(+)] to synthesize sn-glycerol 3-phosphate. Second, the mitochondrial outer membrane enzyme glycerol-3-phosphate acyltransferase esterifies an acyl-group to the sn-1 position of sn-glycerol 3-phosphate to form 1-acyl-sn-glycerol 3-phosphate (lysophosphatidic acid or LPA). Third, the enzyme 1-acyl-sn-glycerol-3-phosphate acyltransferase converts LPA into phosphatidic acid (PA or 1,2-diacyl-sn-glycerol 3-phosphate) by esterifying an acyl-group to the sn-2 position of the glycerol backbone. PA is then transferred to the inner mitochondrial membrane to continue cardiolipin synthesis. Fourth, magnesium-dependent phosphatidate cytidylyltransferase catalyzes the conversion of PA into CDP-diacylglycerol. Fifth, CDP-diacylglycerol--glycerol-3-phosphate 3-phosphatidyltransferase synthesizes phosphatidylglycerophosphate (PGP). Sixth, phosphatidylglycerophosphatase and protein-tyrosine phosphatase dephosphorylates PGP to form phosphatidylglycerol (PG). Last, cardiolipin synthase catalyzes the synthesis of cardiolipin by transferring a phosphatidyl group from a second CDP-diacylglycerol to PG. It requires a divalent metal cation cofactor.

## Reactions among these elements
1. Dihydroxyacetone phosphate + NADH => Glycerol 3-phosphate + NAD; catalysed by Glycerol-3-phosphate dehydrogenase [NAD(+)], cytoplasmic (Gpd1)
2. Isododecanoyl-CoA + Glycerol 3-phosphate => Coenzyme A + LysoPA(i-12:0/0:0); catalysed by Glycerol-3-phosphate acyltransferase

## Proteins
Glycerol-3-phosphate dehydrogenase [NAD(+)], cytoplasmic (Gpd1, P13707); Glycerol-3-phosphate dehydrogenase [NAD(+)], cytoplasmic (Gpd1, Q5DTS5); 1-Acyl-sn-glycerol-3-phosphate acyltransferase epsilon (Agpat5, Q9D1E8); 1-acyl-sn-glycerol-3-phosphate acyltransferase epsilon (Agpat5, Q8CGN6); Phosphatidate cytidylyltransferase 2 (Cds2, Q99L43); Phosphatidate cytidylyltransferase 2 (Cds2, Q6NSU1); CDP-diacylglycerol--glycerol-3-phosphate 3-phosphatidyltransferase, mitochondrial (Pgs1, Q8BHF7); CDP-diacylglycerol--glycerol-3-phosphate 3-phosphatidyltransferase, mitochondrial (Pgs1, Q8R4R7); Phosphatidylglycerophosphatase and protein-tyrosine phosphatase 1 (Ptpmt1, Q66GT5); Phosphatidylglycerophosphatase and protein-tyrosine phosphatase 1 (Ptpmt1, Q9D622); Glycerol-3-phosphate acyltransferase; Cardiolipin synthase

## Genes in the diagram
Gpam, Crls1

## Metabolites
Coenzyme A; Cytidine monophosphate; Cytidine triphosphate; Dihydroxyacetone phosphate; Glycerol 3-phosphate; Hydrogen Ion; Isododecanoyl-CoA; LysoPA(i-12:0/0:0); NAD; NADH; PG(16:0/16:0); Phosphate; Pyrophosphate; Tetradecanoyl-CoA ; Water

## References
PMID 3027100, PMID 3755721, PMID 3015943, PMID 1721057, PMID 16682971, PMID 16141072